One subsystem of Escherichia coli str. K-12 substr. MG1655 (BT287/gem_fork), a genome-scale metabolic model of Escherichia coli: 220 reactions and 184 genes (part 1 of 2).

1. Glutathione oxidoreductase, EC 1.8.1.7
   Oxidized glutathione + H+ + Nicotinamide adenine dinucleotide phosphate - reduced <-> 2 Reduced glutathione + Nicotinamide adenine dinucleotide phosphate  (cytosol)
   Genes: gor [b3500]

2. Formaldehyde glutathione ligase (spontaneous), EC 4.4.1.22
   Formaldehyde + Reduced glutathione <-> Hydroxymethylglutathione  (cytosol)
   Genes: none (spontaneous)

3. Formaldehyde dehydrogenase, EC 1.1.1, 1.1.1.284
   Hydroxymethylglutathione + Nicotinamide adenine dinucleotide <-> S-Formylglutathione + H+ + Nicotinamide adenine dinucleotide - reduced  (cytosol)
   Genes: frmA [b0356]

4. S-Formylglutathione hydralase, EC 3.1.2.12
   S-Formylglutathione + H2O -> Formate + Reduced glutathione + H+  (cytosol)
   Genes: yeiG [b2154] or frmB [b0355]

5. 3,4-Dihydroxy-2-butanone-4-phosphate synthase, EC 4.1.99.12
   D-Ribulose 5-phosphate -> 3,4-dihydroxy-2-butanone 4-phosphate + Formate + H+  (cytosol)
   Genes: ribB [b3041]

6. Riboflavin synthase, EC 2.5.1.78, 2.5.1.9
   4-(1-D-Ribitylamino)-5-aminouracil + 3,4-dihydroxy-2-butanone 4-phosphate -> 6,7-Dimethyl-8-(1-D-ribityl)lumazine + 2 H2O + Phosphate  (cytosol)
   Genes: ribE [b0415]

7. Riboflavin synthase, EC 2.5.1.9
   2 6,7-Dimethyl-8-(1-D-ribityl)lumazine -> 4-(1-D-Ribitylamino)-5-aminouracil + Riboflavin  (cytosol)
   Genes: ribC [b1662]

8. Riboflavin kinase, EC 2.7.1.26
   ATP + Riboflavin -> ADP + FMN + H+  (cytosol)
   Genes: ribF [b0025]

9. Acid phosphatase (FMN), EC 3.1.3.102, 3.1.3.2
   FMN + H2O -> Phosphate + Riboflavin  (cytosol)
   Genes: cof [b0446] or yigB [b3812] or ybjI [b0844]

10. Flavin reductase, EC 1.5.1.30, 1.5.1.41
   H+ + Nicotinamide adenine dinucleotide phosphate - reduced + Riboflavin -> Nicotinamide adenine dinucleotide phosphate + Reduced riboflavin  (cytosol)
   Genes: fre [b3844] or (cysJ [b2764] and cysI [b2763])

11. Flavin reductase (NAD), EC 1.5.1.36, 1.5.1.41
   H+ + Nicotinamide adenine dinucleotide - reduced + Riboflavin -> Nicotinamide adenine dinucleotide + Reduced riboflavin  (cytosol)
   Genes: fre [b3844]

12. FMN adenylyltransferase, EC 2.7.7.2
   ATP + FMN + H+ -> Flavin adenine dinucleotide oxidized + Diphosphate  (cytosol)
   Genes: ribF [b0025]

13. FMN reductase, EC 1.5.1.-, 1.5.1.38, 1.5.1.39
   FMN + H+ + Nicotinamide adenine dinucleotide phosphate - reduced -> Reduced FMN + Nicotinamide adenine dinucleotide phosphate  (cytosol)
   Genes: ssuE [b0937] or fre [b3844] or (cysJ [b2764] and cysI [b2763])

14. FMN reductase, EC 1.5.1.-, 1.5.1.36, 1.5.1.39
   FMN + H+ + Nicotinamide adenine dinucleotide - reduced -> Reduced FMN + Nicotinamide adenine dinucleotide  (cytosol)
   Genes: ssuE [b0937] or fre [b3844]

15. NAD diphosphatase, EC 3.6.1.22, 3.6.1.9
   H2O + Nicotinamide adenine dinucleotide -> AMP + 2 H+ + NMN  (cytosol)
   Genes: nudC [b3996] or ligA [b2411]

16. Nicotinamide-nucleotide adenylyltransferase, EC 2.7.7.1, 2.7.7.18
   ATP + H+ + NMN -> Nicotinamide adenine dinucleotide + Diphosphate  (cytosol)
   Genes: nadR [b4390] or nadD [b0639]

17. Nicotinamide-nucleotide amidase, EC 3.5.1.42
   H2O + NMN -> Ammonium + Nicotinate D-ribonucleotide  (cytosol)
   Genes: pncC [b2700]

18. Nicotinate-nucleotide dimethylbenzimidazole phosphoribosyltransferase, EC 2.4.2.21
   5,6-Dimethylbenzimidazole + Nicotinate D-ribonucleotide -> N1-(5-Phospho-alpha-D-ribosyl)-5,6-dimethylbenzimidazole + H+ + Nicotinate  (cytosol)
   Genes: cobT [b1991]

19. Alpha-ribazole 5-phosphate phosphatase, EC 3.1.3.73
   N1-(5-Phospho-alpha-D-ribosyl)-5,6-dimethylbenzimidazole + H2O -> Phosphate + N1-(alpha-D-ribosyl)-5,6-dimethylbenzimidazole  (cytosol)
   Genes: cobC [b0638]

20. Adenosylcobalamin 5'-phosphate synthase, EC 2.7.8.26
   Adenosine-GDP-cobinamide + N1-(alpha-D-ribosyl)-5,6-dimethylbenzimidazole -> Adenosylcobalamin + GMP + H+  (cytosol)
   Genes: cobS [b1992]

21. Cob(I)alamin adenosyltransferase, EC 2.5.1.17
   ATP + Cob(I)alamin + H+ <-> Adenosylcobalamin + Inorganic triphosphate  (cytosol)
   Genes: btuR [b1270]

22. Cobinamide adenyltransferase, EC 2.5.1.17
   ATP + Cobinamide + H+ <-> Adenosyl cobinamide + Inorganic triphosphate  (cytosol)
   Genes: btuR [b1270]

23. Adenosyl cobinamide kinase, EC 2.7.1.156
   Adenosyl cobinamide + ATP -> Adenosyl cobinamide phosphate + ADP + H+  (cytosol)
   Genes: cobU [b1993]

24. Adenosyl cobinamide phosphate guanyltransferase, EC 2.7.7.62
   Adenosyl cobinamide phosphate + GTP + H+ -> Adenosine-GDP-cobinamide + Diphosphate  (cytosol)
   Genes: cobU [b1993]

25. Nicotinic acid mononucleotide pyrophosphorylase, EC 6.3.4.21
   ATP + H2O + Nicotinate + 5-Phospho-alpha-D-ribose 1-diphosphate -> ADP + Nicotinate D-ribonucleotide + Phosphate + Diphosphate  (cytosol)
   Genes: pncB [b0931]

26. NMN nucleosidase, EC 3.2.2.14
   H2O + NMN -> H+ + Nicotinamide + Alpha-D-Ribose 5-phosphate  (cytosol)

27. Nicotinamidase, EC 3.5.1.19
   H2O + Nicotinamide -> Nicotinate + Ammonium  (cytosol)
   Genes: pncA [b1768]

28. Hydroxymethylpyrimidine kinase (ATP), EC 2.7.1.49
   4-Amino-5-hydroxymethyl-2-methylpyrimidine + ATP -> 4-Amino-2-methyl-5-phosphomethylpyrimidine + ADP + H+  (cytosol)
   Genes: thiD [b2103] or pdxK [b2418]

29. Phosphomethylpyrimidine kinase, EC 2.7.4.7
   4-Amino-2-methyl-5-phosphomethylpyrimidine + ATP -> 2-Methyl-4-amino-5-hydroxymethylpyrimidine diphosphate + ADP  (cytosol)
   Genes: thiD [b2103]

30. Thiamine-phosphate diphosphorylase, EC 2.5.1.3
   2-Methyl-4-amino-5-hydroxymethylpyrimidine diphosphate + 4-Methyl-5-(2-phosphoethyl)-thiazole + H+ -> Diphosphate + Thiamin monophosphate  (cytosol)
   Genes: thiE [b3993]

31. Thiamine-phosphate kinase, EC 2.7.4.16
   ATP + Thiamin monophosphate -> ADP + Thiamine diphosphate  (cytosol)
   Genes: thiL [b0417]

32. Thiamin pyrophosphatase, EC 3.6.1, 3.6.1.-, 3.6.1.15
   H2O + Thiamine diphosphate -> H+ + Phosphate + Thiamin monophosphate  (cytosol)
   Genes: nudJ [b1134]

33. ThDP adenylyl transferase, EC 2.7.7
   ADP + H+ + Thiamine diphosphate -> Adenosine thiamine triphosphate + Phosphate  (cytosol)

34. 2-Methyl-4-amino-5-hydroxymethylpyrimidine diphosphatase
   2-Methyl-4-amino-5-hydroxymethylpyrimidine diphosphate + H2O -> 4-Amino-2-methyl-5-phosphomethylpyrimidine + H+ + Phosphate  (cytosol)
   Genes: cof [b0446] or nudJ [b1134]

35. Glutamyl-tRNA reductase, EC 1.2.1.70
   L-Glutamyl-tRNA(Glu) + H+ + Nicotinamide adenine dinucleotide phosphate - reduced -> L-Glutamate 1-semialdehyde + Nicotinamide adenine dinucleotide phosphate + TRNA (Glu)  (cytosol)
   Genes: hemA [b1210]

36. Glutamate-1-semialdehyde aminotransferase, EC 5.4.3.8
   L-Glutamate 1-semialdehyde <-> 5-Amino-4-oxopentanoate  (cytosol)
   Genes: hemL [b0154]

37. Porphobilinogen synthase, EC 4.2.1.24
   2 5-Amino-4-oxopentanoate -> 2 H2O + H+ + Porphobilinogen  (cytosol)
   Genes: hemB [b0369]

38. Hydroxymethylbilane synthase, EC 2.5.1.61, 4.3.1.8
   H2O + 4 Porphobilinogen -> Hydroxymethylbilane + 4 Ammonium  (cytosol)
   Genes: hemC [b3805]

39. Uroporphyrinogen-III synthase, EC 4.2.1.75
   Hydroxymethylbilane -> H2O + Uroporphyrinogen III  (cytosol)
   Genes: hemD [b3804]

40. Uroporphyrinogen decarboxylase (uroporphyrinogen III), EC 4.1.1.37
   4 H+ + Uroporphyrinogen III -> 4 CO2 + Coproporphyrinogen III  (cytosol)
   Genes: hemE [b3997]

41. Coproporphyrinogen oxidase (O2 required), EC 1.3.3.3
   Coproporphyrinogen III + 2 H+ + O2 -> 2 CO2 + 2 H2O + Protoporphyrinogen IX  (cytosol)
   Genes: hemF [b2436]

42. Protoporphyrinogen oxidase (aerobic), EC 1.3.3.4
   1.5 O2 + Protoporphyrinogen IX -> 3 H2O + Protoporphyrin  (cytosol)
   Genes: hemG [b3850]

43. Ferrochelatase, EC 4.99.1.1
   Fe2+ + Protoporphyrin -> 2 H+ + Protoheme  (cytosol)
   Genes: yfeX [b2431] or hemH [b0475] or efeB [b1019]

44. Heme O synthase, EC 2.5.1.-
   Farnesyl diphosphate + H2O + Protoheme -> Heme O + Diphosphate  (cytosol)
   Genes: cyoE [b0428]

45. Protoporphyrinogen oxidase (anaerobic), EC 1.3.3.4
   3 Fumarate + Protoporphyrinogen IX -> Protoporphyrin + 3 Succinate  (cytosol)
   Genes: hemG [b3850]

46. Oxygen Independent coproporphyrinogen-III oxidase, EC 1.3.98.3, 1.3.99.22
   2 S-Adenosyl-L-methionine + Coproporphyrinogen III -> 2 CO2 + 2 5'-Deoxyadenosine + 2 L-Methionine + Protoporphyrinogen IX  (cytosol)
   Genes: hemN [b3867]

47. 5'-deoxyadenosine nuclosidase
   5'-Deoxyadenosine + H2O -> 5'-deoxyribose + Adenine  (cytosol)
   Genes: mtn [b0159]

48. Uroporphyrinogen methyltransferase, EC 2.1.1.107
   2 S-Adenosyl-L-methionine + Uroporphyrinogen III -> 2 S-Adenosyl-L-homocysteine + Dihydrosirohydrochlorin + H+  (cytosol)
   Genes: cysG [b3368]

49. Sirohydrochlorin dehydrogenase (NAD), EC 1.3.1.76
   Dihydrosirohydrochlorin + Nicotinamide adenine dinucleotide -> H+ + Nicotinamide adenine dinucleotide - reduced + Sirohydrochlorin  (cytosol)
   Genes: cysG [b3368]

50. Sirohydrochlorin ferrochelatase, EC 4.99.1.4
   Fe2+ + Sirohydrochlorin -> 3 H+ + Siroheme  (cytosol)
   Genes: cysG [b3368]

51. Isochorismate synthase, EC 5.4.4.2
   Chorismate -> Isochorismate  (cytosol)
   Genes: entC [b0593]

52. Isochorismate synthase, EC 5.4.4.2
   Chorismate <-> Isochorismate  (cytosol)
   Genes: menF [b2265]

53. Isochorismatase, EC 3.3.2.1
   H2O + Isochorismate -> 2,3-Dihydro-2,3-dihydroxybenzoate + Pyruvate  (cytosol)
   Genes: entB [b0595]

54. 2,3-dihydro-2,3-dihydroxybenzoate dehydrogenase, EC 1.3.1.28
   2,3-Dihydro-2,3-dihydroxybenzoate + Nicotinamide adenine dinucleotide <-> 2,3-Dihydroxybenzoate + H+ + Nicotinamide adenine dinucleotide - reduced  (cytosol)
   Genes: entA [b0596]

55. 2,3-dihydroxybenzoate adenylate synthase, EC 2.7.7.58
   2,3-Dihydroxybenzoate + ATP + H+ -> (2,3-Dihydroxybenzoyl)adenylate + Diphosphate  (cytosol)
   Genes: entE [b0594]

56. Enterochelin synthase
   3 (2,3-Dihydroxybenzoyl)adenylate + 3 L-seryl-AMP -> 6 AMP + Enterochelin + 9 H+  (cytosol)
   Genes: entD [b0583]

57. 1-deoxy-D-xylulose 5-phosphate synthase, EC 2.2.1.7
   Glyceraldehyde 3-phosphate + H+ + Pyruvate -> CO2 + 1-deoxy-D-xylulose 5-phosphate  (cytosol)
   Genes: dxs [b0420]

58. 1-deoxy-D-xylulose reductoisomerase, EC 1.1.1.267
   1-deoxy-D-xylulose 5-phosphate + H+ + Nicotinamide adenine dinucleotide phosphate - reduced -> 2-C-methyl-D-erythritol 4-phosphate + Nicotinamide adenine dinucleotide phosphate  (cytosol)
   Genes: dxr [b0173]

59. 2-C-methyl-D-erythritol 4-phosphate cytidylyltransferase, EC 2.7.7.60
   2-C-methyl-D-erythritol 4-phosphate + CTP + H+ -> 4-(cytidine 5'-diphospho)-2-C-methyl-D-erythritol + Diphosphate  (cytosol)
   Genes: ispD [b2747]

60. 4-(cytidine 5'-diphospho)-2-C-methyl-D-erythritol kinase, EC 2.7.1.148
   4-(cytidine 5'-diphospho)-2-C-methyl-D-erythritol + ATP -> 2-phospho-4-(cytidine 5'-diphospho)-2-C-methyl-D-erythritol + ADP + H+  (cytosol)
   Genes: ispE [b1208]

61. 2-C-methyl-D-erythritol 2,4-cyclodiphosphate synthase, EC 4.6.1.12
   2-phospho-4-(cytidine 5'-diphospho)-2-C-methyl-D-erythritol -> 2-C-methyl-D-erythritol 2,4-cyclodiphosphate + CMP  (cytosol)
   Genes: ispF [b2746]

62. 2C-methyl-D-erythritol 2,4 cyclodiphosphate dehydratase
   2-C-methyl-D-erythritol 2,4-cyclodiphosphate + 2 Flavodoxin reduced + H+ -> 2 Flavodoxin semi oxidized + 1-hydroxy-2-methyl-2-(E)-butenyl 4-diphosphate + H2O  (cytosol)
   Genes: (ispG [b2515] and fldB [b2895]) or (ispG [b2515] and fldA [b0684])

63. 1-hydroxy-2-methyl-2-(E)-butenyl 4-diphosphate reductase (dmpp), EC 1.17.1.2
   1-hydroxy-2-methyl-2-(E)-butenyl 4-diphosphate + H+ + Nicotinamide adenine dinucleotide - reduced -> Dimethylallyl diphosphate + H2O + Nicotinamide adenine dinucleotide  (cytosol)
   Genes: ispH [b0029]

64. Dimethylallyltranstransferase, EC 2.5.1.1
   Dimethylallyl diphosphate + Isopentenyl diphosphate -> Geranyl diphosphate + Diphosphate  (cytosol)
   Genes: ispA [b0421]

65. Geranyltranstransferase, EC 2.5.1.10
   Geranyl diphosphate + Isopentenyl diphosphate -> Farnesyl diphosphate + Diphosphate  (cytosol)
   Genes: ispA [b0421]

66. Undecaprenyl diphosphate synthase, EC 2.5.1, 2.5.1.31, 2.5.1.
   Farnesyl diphosphate + 8 Isopentenyl diphosphate -> 8 Diphosphate + Undecaprenyl diphosphate  (cytosol)
   Genes: ispU [b0174]

67. Octaprenyl pyrophosphate synthase, EC 2.5.1.90
   Farnesyl diphosphate + 5 Isopentenyl diphosphate -> All-trans-Octaprenyl diphosphate + 5 Diphosphate  (cytosol)
   Genes: ispB [b3187]

68. Hydroxybenzoate octaprenyltransferase, EC 2.5.1.39
   4-Hydroxybenzoate + All-trans-Octaprenyl diphosphate -> 3-Octaprenyl-4-hydroxybenzoate + Diphosphate  (cytosol)
   Genes: ubiA [b4040]

69. Octaprenyl-hydroxybenzoate decarboxylase, EC 4.1.1.98
   3-Octaprenyl-4-hydroxybenzoate + H+ -> 2-Octaprenylphenol + CO2  (cytosol)
   Genes: ubiD [b3843]

70. 2-Octaprenylphenol hydroxylase (anaerobic)
   2-Octaprenylphenol + 2 ATP + 3 H2O + Nicotinamide adenine dinucleotide -> 2-Octaprenyl-6-hydroxyphenol + 2 ADP + 3 H+ + Nicotinamide adenine dinucleotide - reduced + 2 Phosphate  (cytosol)

71. 2-octaprenyl-6-hydroxyphenol methylase, EC 2.1.1.222
   2-Octaprenyl-6-hydroxyphenol + S-Adenosyl-L-methionine -> 2-Octaprenyl-6-methoxyphenol + S-Adenosyl-L-homocysteine + H+  (cytosol)
   Genes: ubiG [b2232]

72. 2-octaprenyl-6-methoxyphenol hydroxylase (NADPH)
   2-Octaprenyl-6-methoxyphenol + H+ + Nicotinamide adenine dinucleotide phosphate - reduced + O2 -> 2-Octaprenyl-6-methoxy-1,4-benzoquinol + H2O + Nicotinamide adenine dinucleotide phosphate  (cytosol)
   Genes: ubiH [b2907]

73. 2-Octaprenyl-6-methoxy-benzoquinol methylase, EC 2.1.1.201
   2-Octaprenyl-6-methoxy-1,4-benzoquinol + S-Adenosyl-L-methionine -> 2-Octaprenyl-3-methyl-6-methoxy- 1,4-benzoquinol + S-Adenosyl-L-homocysteine + H+  (cytosol)
   Genes: ubiE [b3833]

74. 2-Octaprenyl-3-methyl-6-methoxy-1,4-benzoquinol hydroxylase (anaerobic)
   2-Octaprenyl-3-methyl-6-methoxy- 1,4-benzoquinol + 2 ATP + 3 H2O + Nicotinamide adenine dinucleotide -> 2-Octaprenyl-3-methyl-5-hydroxy-6-methoxy-1,4-benzoquinol + 2 ADP + 3 H+ + Nicotinamide adenine dinucleotide - reduced + 2 Phosphate  (cytosol)

75. 3-Dimethylubiquinonol 3-methyltransferase, EC 2.1.1.64
   2-Octaprenyl-3-methyl-5-hydroxy-6-methoxy-1,4-benzoquinol + S-Adenosyl-L-methionine -> S-Adenosyl-L-homocysteine + H+ + Ubiquinol-8  (cytosol)
   Genes: ubiG [b2232]

76. 2-Octaprenyl-3-methyl-6-methoxy-1,4-benzoquinol hydroxylase (NADPHl)
   2-Octaprenyl-3-methyl-6-methoxy- 1,4-benzoquinol + H+ + Nicotinamide adenine dinucleotide phosphate - reduced + O2 -> 2-Octaprenyl-3-methyl-5-hydroxy-6-methoxy-1,4-benzoquinol + H2O + Nicotinamide adenine dinucleotide phosphate  (cytosol)
   Genes: ubiF [b0662]

77. 2-Octaprenylphenol hydroxylase (NADPH)
   2-Octaprenylphenol + H+ + Nicotinamide adenine dinucleotide phosphate - reduced + O2 -> 2-Octaprenyl-6-hydroxyphenol + H2O + Nicotinamide adenine dinucleotide phosphate  (cytosol)
   Genes: ubiI [b2906]

78. 1,4-dihydroxy-2-naphthoate octaprenyltransferase, EC 2.5.1.74
   1,4-Dihydroxy-2-naphthoate + H+ + All-trans-Octaprenyl diphosphate -> 2-Demethylmenaquinol 8 + CO2 + Diphosphate  (cytosol)
   Genes: menA [b3930]

79. S-adenosylmethione:2-demthylmenaquinole methyltransferase (menaquinone 8), EC 2.1.1.163
   2-Demethylmenaquinol 8 + S-Adenosyl-L-methionine -> S-Adenosyl-L-homocysteine + H+ + Menaquinol 8  (cytosol)
   Genes: ubiE [b3833]

80. Isopentenyl-diphosphate D-isomerase, EC 5.3.3.2
   Isopentenyl diphosphate <-> Dimethylallyl diphosphate  (cytosol)
   Genes: idi [b2889]

81. 1-hydroxy-2-methyl-2-(E)-butenyl 4-diphosphate reductase (ipdp), EC 1.17.1.2
   1-hydroxy-2-methyl-2-(E)-butenyl 4-diphosphate + H+ + Nicotinamide adenine dinucleotide - reduced -> H2O + Isopentenyl diphosphate + Nicotinamide adenine dinucleotide  (cytosol)
   Genes: ispH [b0029]

82. Pyridoxine 5'-phosphate synthase
   1-deoxy-D-xylulose 5-phosphate + Nicotinamide adenine dinucleotide + O-Phospho-4-hydroxy-L-threonine -> CO2 + 2 H2O + H+ + Nicotinamide adenine dinucleotide - reduced + Pyridoxine 5'-phosphate + Phosphate  (cytosol)
   Genes: pdxJ [b2564] and pdxA [b0052]

83. Pyridoxine 5-phosphate phosphatase, EC 3.1.3.74
   H2O + Pyridoxine 5'-phosphate -> Phosphate + Pyridoxine  (cytosol)
   Genes: ybhA [b0766]

84. Pyridoxine kinase, EC 2.7.1.35
   ATP + Pyridoxine -> ADP + H+ + Pyridoxine 5'-phosphate  (cytosol)
   Genes: pdxK [b2418]

85. Pyridoxine 5'-phosphate oxidase, EC 1.4.3.5
   O2 + Pyridoxine 5'-phosphate -> Hydrogen peroxide + Pyridoxal 5'-phosphate  (cytosol)
   Genes: pdxH [b1638]

86. D-alanine transaminase
   D-Alanine + Pyridoxal 5'-phosphate -> Pyridoxamine 5'-phosphate + Pyruvate  (cytosol)
   Genes: glyA [b2551] or ltaE [b0870]

87. Pyridoxamine 5'-phosphate oxidase, EC 1.4.3.5
   H2O + O2 + Pyridoxamine 5'-phosphate -> Hydrogen peroxide + Ammonium + Pyridoxal 5'-phosphate  (cytosol)
   Genes: pdxH [b1638]

88. Alanine transaminase
   L-Alanine + Pyridoxal 5'-phosphate -> Pyridoxamine 5'-phosphate + Pyruvate  (cytosol)
   Genes: ltaE [b0870] or glyA [b2551]

89. Hypothetical enyme, EC 3.1.3.74
   H2O + Pyridoxamine 5'-phosphate -> Phosphate + Pyridoxamine  (cytosol)

90. Pyridoxamine kinase, EC 2.7.1.35
   ATP + Pyridoxamine -> ADP + H+ + Pyridoxamine 5'-phosphate  (cytosol)
   Genes: pdxK [b2418]

91. Pyridoxal 5-phosphate phosphatase, EC 3.1.3.74
   H2O + Pyridoxal 5'-phosphate -> Phosphate + Pyridoxal  (cytosol)
   Genes: ybhA [b0766] or cof [b0446] or yigL [b3826] or umpH [b0675]

92. Pyridoxal kinase, EC 2.7.1.35
   ATP + Pyridoxal -> ADP + H+ + Pyridoxal 5'-phosphate  (cytosol)
   Genes: pdxK [b2418] or pdxY [b1636]

93. Pyridoxine 5'-phosphate oxidase (anaerboic
   Nicotinamide adenine dinucleotide + Pyridoxine 5'-phosphate -> H+ + Nicotinamide adenine dinucleotide - reduced + Pyridoxal 5'-phosphate  (cytosol)

94. Thiazole phosphate synthesis
   ATP + Dehydroglycine + 1-deoxy-D-xylulose 5-phosphate + H+ + IscS with bound sulfur + Nicotinamide adenine dinucleotide phosphate - reduced -> 4-Methyl-5-(2-phosphoethyl)-thiazole + AMP + CO2 + 2 H2O + IscS sulfur acceptor protein + Nicotinamide adenine dinucleotide phosphate + Diphosphate  (cytosol)
   Genes: thiF [b3992] and thiH [b3990] and thiI [b0423] and iscS [b2530] and thiS [b4407]

95. ISC Cysteine desulfuration
   L-Cysteine + IscS sulfur acceptor protein -> L-Alanine + IscS with bound sulfur  (cytosol)
   Genes: iscS [b2530]

96. 8-amino-7-oxononanoate synthase, EC 2.3.1.47
   L-Alanine + Pimeloyl-[acyl-carrier protein] -> 8-Amino-7-oxononanoate + Acyl carrier protein + CO2  (cytosol)
   Genes: bioF [b0776]

97. Adenosylmethionine-8-amino-7-oxononanoate transaminase, EC 2.6.1.62
   8-Amino-7-oxononanoate + S-Adenosyl-L-methionine <-> S-Adenosyl-4-methylthio-2-oxobutanoate + 7,8-Diaminononanoate  (cytosol)
   Genes: bioA [b0774]

98. Dethiobiotin synthase, EC 6.3.3.3
   ATP + CO2 + 7,8-Diaminononanoate -> ADP + Dethiobiotin + 3 H+ + Phosphate  (cytosol)
   Genes: bioD [b0778]

99. Biotin synthase
   [2Fe-2S] iron-sulfur cluster + S-Adenosyl-L-methionine + Dethiobiotin -> [2Fe-1S] desulfurated iron-sulfur cluster + Biotin + 5'-Deoxyadenosine + H+ + L-Methionine  (cytosol)
   Genes: bioB [b0775]

100. ISC [2Fe-2S] regeneration
   [2Fe-1S] desulfurated iron-sulfur cluster + IscS with bound sulfur + IscU scaffold protein -> 4 H+ + IscS sulfur acceptor protein + IscU with bound [2Fe-2S] cluster  (cytosol)
   Genes: iscU [b2529] and iscS [b2530]

101. ISC [2Fe-2S] Transfer
   4 H+ + IscU with bound [2Fe-2S] cluster -> [2Fe-2S] iron-sulfur cluster + IscU scaffold protein  (cytosol)
   Genes: iscU [b2529] and iscA [b2528]

102. ISC [2Fe-2S] Synthesis
   Flavin adenine dinucleotide reduced + 2 Fe2+ + 2 IscS with bound sulfur + IscU scaffold protein -> Flavin adenine dinucleotide oxidized + 6 H+ + 2 IscS sulfur acceptor protein + IscU with bound [2Fe-2S] cluster  (cytosol)
   Genes: iscS [b2530] and iscU [b2529]

103. ISC [2Fe-2S] Synthesis II
   Flavin adenine dinucleotide reduced + 2 Fe2+ + 2 IscS with bound sulfur + IscU with bound [2Fe-2S] cluster -> Flavin adenine dinucleotide oxidized + 6 H+ + 2 IscS sulfur acceptor protein + IscU with two bound [2Fe-2S] clusters  (cytosol)
   Genes: iscS [b2530] and iscU [b2529]

104. ISC [4Fe-4S] Reduction
   Flavin adenine dinucleotide reduced + 2 H+ + IscU with two bound [2Fe-2S] clusters -> Flavin adenine dinucleotide oxidized + IscU with bound [4Fe-4S] cluster  (cytosol)
   Genes: iscU [b2529]

105. ISC [4Fe-4S] Transfer
   4 H+ + IscU with bound [4Fe-4S] cluster -> [4Fe-4S] iron-sulfur cluster + IscU scaffold protein  (cytosol)
   Genes: iscU [b2529] and iscA [b2528]

106. Iron-sulfur cluster damage (peroxide, spontaneous)
   2 [4Fe-4S] iron-sulfur cluster + Hydrogen peroxide + 2 H+ -> 2 [3Fe-4S] damaged iron-sulfur cluster + 2 Iron (Fe3+) + 2 H2O  (cytosol)
   Genes: none (spontaneous)

107. Iron-sulfur cluster repair
   [3Fe-4S] damaged iron-sulfur cluster + Fe2+ -> [4Fe-4S] iron-sulfur cluster  (cytosol)
   Genes: ytfE [b4209]

108. Iron-sulfur cluster damage (nitrous oxide, spontaneous)
   2 [4Fe-4S] iron-sulfur cluster + 2 H+ + 2 Nitric oxide -> 2 [3Fe-4S] damaged iron-sulfur cluster + 2 Iron (Fe3+) + H2O + Nitrous oxide  (cytosol)
   Genes: none (spontaneous)

109. Fe(III) reduction
   Flavin adenine dinucleotide reduced + 2 Iron (Fe3+) -> Flavin adenine dinucleotide oxidized + 2 Fe2+ + 2 H+  (cytosol)
   Genes: fre [b3844]

110. SUF [2Fe-2S] Synthesis II
   ATP + Flavin adenine dinucleotide reduced + 2 Fe2+ + H2O + SufBCD with bound [2Fe-2S] cluster + 2 SufSE with bound sulfur -> ADP + Flavin adenine dinucleotide oxidized + 7 H+ + Phosphate + SufBCD with two bound [2Fe-2S] clusters + 2 SufSE sulfur acceptor complex  (cytosol)
   Genes: sufC [b1682] and sufB [b1683] and sufS [b1680] and sufD [b1681] and sufE [b1679]

111. SUF [4Fe-4S] Reduction
   Flavin adenine dinucleotide reduced + 2 H+ + SufBCD with two bound [2Fe-2S] clusters -> Flavin adenine dinucleotide oxidized + SufBCD with bound [4Fe-4S] cluster  (cytosol)
   Genes: sufD [b1681] and sufC [b1682] and sufB [b1683]

Subsystem: Cofactor and Prosthetic Group Biosynthesis